NL_bin_18_pep (JianfengLiu1/Biohydrogen_GEMs_iMeta), a genome-scale metabolic model of an organism or community that the file does not name: subsystems with one or two reactions
The model file names no subsystems; reactions are grouped by the subsystem or pathway that their identifiers have in BiGG, VMH, KEGG or MetaCyc, so a group may be only a fragment of its pathway.

1 2 Propanediol Catabolism
1. R Propane 1 2 diol dehydratase
   (R)-Propane-1,2-diol → H2O + Propanal  (cytosol)

Alternate Carbon
1. 1,3-propanediol dehydrogenase
   H+ + L-Lactaldehyde + NADPH ⇌ 1,3-Propanediol + NADP+  (cytosol)
   Genes: NL_bin_18_GM000692

Pantothenate and CoA biosynthesis
1. 2-dehydropantoate formaldehyde-lyase (3-methyl-2-oxobutanoate-forming), EC 2.1.2.11, 4.1.2.12
   2-Dehydropantoate ⇌ 3-Methyl-2-oxobutanoate + Formaldehyde  (cytosol)
   Genes: NL_bin_18_GM000645

PHAs Metabolism
1. 3 Hydroxyacyl ACPCoA Transacylase
   (R)-3-Hydroxyoctanoyl-[acyl-carrier protein] + CoA ⇌ Acyl carrier protein + (R)-Hydroxyoctanoyl-CoA  (cytosol)
2. 3R  3 Hydroxyacyl CoANADP oxidoreductase, EC 1.1.1.36
   3-Oxooctanoyl-CoA + H+ + NADPH ⇌ (R)-Hydroxyoctanoyl-CoA + NADP+  (cytosol)

Aminosugars metabolism
1. Phosphoacetylglucosamine mutase, EC 5.4.2.3
   N-Acetyl-D-glucosamine 6-phosphate ⇌ N-Acetyl-D-glucosamine 1-phosphate  (cytosol)
   Genes: NL_bin_18_GM000751

Alternate Carbon, Butanediol Metabolism
1. Acetoin dehydrogenase
   R Acetoin + CoA + NAD+ → Acetaldehyde + Acetyl-CoA + H+ + NADH  (cytosol)
   Genes: NL_bin_18_GM000708 or NL_bin_18_GM001050

Nucleotides
1. Adenylate kinase (d form)
   DAMP + DATP ⇌ 2 DADP  (cytosol)
   Genes: NL_bin_18_GM000939

IMP Biosynthesis
1. Phosphoribosylaminoimidazole carboxylase, EC 4.1.1.21
   5-amino-1-(5-phospho-D-ribosyl)imidazole + CO2 ⇌ 5-amino-1-(5-phospho-D-ribosyl)imidazole-4-carboxylate + H+  (cytosol)
   Genes: NL_bin_18_GM001316

Stickland Reaction
1. D-alanine transaminase, EC 2.6.1.21
   2-Oxoglutarate + D-Alanine ⇌ D-Glutamate + Pyruvate  (cytosol)
   Genes: NL_bin_18_GM001089
2. OIVD2E
   (S)-3-Methyl-2-oxopentanoate + CoA + 4 H+ + NAD+ → CO2 + 2-methylbutanoyl-CoA + NADH  (cytosol)

Carbohydrates and related molecules
1. Aldehyde dehydrogenase  aminoacetaldehyde  NAD
   Aminoacetaldehyde C2H5NO + H2O + NAD+ → Glycine + 2 H+ + NADH  (cytosol)

Phenylalanine, tyrosine and tryptophan biosynthesis
1. Anthranilate synthase 2, EC 4.1.3.27
   Chorismate + Ammonium → Anthranilate + H2O + H+ + Pyruvate  (cytosol)
   Genes: NL_bin_18_GM000712 or NL_bin_18_GM000713

Aromatic Compound degradation
1. Benzoylsuccinyl-CoA thiolase
   CoA + 4 H+ + O-Succinylbenzoyl-CoA ⇌ Benzoyl-CoA + Succinyl-CoA  (cytosol)
2. Succinyl:benzoate CoA transferase
   Benzoate + 4 H+ + Succinyl-CoA ⇌ Benzoyl-CoA + Succinate  (cytosol)

Riboflavin metabolism
1. GTP cyclohydrolase II
   GTP + 3 H2O → 2 5 Diamino 6 hydroxy 4 5 phosphoribosylamino pyrimidine + Formate + 2 H+ + Diphosphate  (cytosol)
   Genes: NL_bin_18_GM000679
2. Diaminohydroxyphosphoribosylaminopyrimidine deaminase
   2 5 Diamino 6 hydroxy 4 5 phosphoribosylamino pyrimidine + H2O + H+ → 5-Amino-6-(5'-phosphoribosylamino)uracil + Ammonium  (cytosol)
   Genes: NL_bin_18_GM000681

Alternate Carbon, Ascorbate and Aldarate Metabolism
1. 2 5 diketo D gluconate reductase
   2,5-diketo-D-gluconate + H+ + NADPH → 2-Dehydro-D-gluconate + NADP+  (cytosol)

Polyprenyl Metabolism
1. Decaprenyl synthase, EC 2.5.1.91
   Farnesyl diphosphate + 7 Isopentenyl diphosphate → All trans Decaprenyl diphosphate + 7 Diphosphate  (cytosol)
   Genes: NL_bin_18_GM000247
2. Undecaprenyl-diphosphate synthase
   All trans Decaprenyl diphosphate + Isopentenyl diphosphate + H+ → Diphosphate + Undecaprenyl diphosphate  (cytosol)
   Genes: NL_bin_18_GM000247

Energy Metabolism
1. Menaquinone:FAD oxidoreductase
   FADH2 + Menaquinone 8 → FAD + Menaquinol 8  (cytosol)
   Genes: NL_bin_18_GM001083

Fructose and mannose metabolism
1. D Fructose 1 phosphate D glyceraldehyde 3 phosphate lyase, EC 4.1.2.13
   D-Fructose 1-phosphate ⇌ Dihydroxyacetone phosphate + D-Glyceraldehyde  (cytosol)
   Genes: NL_bin_18_GM000898
2. D sorbitol dehydrogenase  D fructose producing, EC 1.1.1.14, 1.1.1.15
   NAD+ + D-Sorbitol → D-Fructose + H+ + NADH  (cytosol)
   Genes: NL_bin_18_GM000428

Iron uptake and metabolism
1. Ferripyoverdine complex formation  P putida KT2440 specific
   Iron (Fe3+) + Pyoverdine P putida specific ⇌ Ferrypyoverdine P putida KT2440 specific  (extracellular space)
   Genes: none (spontaneous)

Membrane bioenergetics
1. FMN reductase  NADPH dependent
   FMN C17H19N4O9P + H+ + NADPH → Flavin mononucleotide reduced C17H21N4O9P + NADP+  (cytosol)
   Genes: NL_bin_18_GM001137

PEP-dependent transporter
1. FUCpts
   L-fuculose [extracellular space] + Phosphoenolpyruvate [cytosol] → L-Fuculose 1-phosphate [cytosol] + Pyruvate [cytosol]

Glycine, serine and threonine metabolism
1. Glycine-cleavage complex, EC 1.4.4.2
   Glycine + H+ + Lipoylprotein S2X → S Aminomethyldihydrolipoylprotein CH6NS2X + CO2  (cytosol)
   Genes: (NL_bin_18_GM001044 and NL_bin_18_GM001045) or (NL_bin_18_GM001044 and NL_bin_18_GM001045 and NL_bin_18_GM001050) or (NL_bin_18_GM001043 and NL_bin_18_GM001044 and NL_bin_18_GM001045 and NL_bin_18_GM001050)
2. Serine racemase, EC 5.1.1.10, 5.1.1.18
   L-Serine ⇌ D-Serine  (cytosol)
   Genes: NL_bin_18_GM001103

One carbon pool by folate
1. Glycine cleavage complex, EC 2.1.2.10
   S Aminomethyldihydrolipoylprotein CH6NS2X + 5,6,7,8-Tetrahydrofolate → Dihydrolipolprotein H2S2X + 5,10-Methylenetetrahydrofolate + Ammonium  (cytosol)
   Genes: NL_bin_18_GM001042 or NL_bin_18_GM001044

Nitrogen metabolism
1. Glutamate dehydrogenase (NAD), EC 1.4.1.2, 1.4.1.3, 1.4.1.4
   L-Glutamate + H2O + NAD+ ⇌ 2-Oxoglutarate + 2 H+ + NADH + Ammonia  (cytosol)
   Genes: NL_bin_18_GM001112 or NL_bin_18_GM001288
2. Nitrite Reductase (Menaquinole-8, periplasm)
   2 H+ [periplasm] + 3 Menaquinol 8 [cytosol] + Nitrite [periplasm] → 2 H2O [periplasm] + 3 Menaquinone 8 [cytosol] + Ammonium [periplasm]

Vitamin B12 and protoheme metabolism
1. GDOCBIK
   Adenosyl cobinamide + GTP ⇌ Adenosyl cobinamide phosphate + GDP + H+  (cytosol)
   Genes: NL_bin_18_GM000370

Glycerolipid metabolism
1. D-Glyceraldehyde dehydrogenase, EC 1.2.1.3
   D-Glyceraldehyde + H2O + NAD+ → (R)-Glycerate + 2 H+ + NADH  (cytosol)
   Genes: NL_bin_18_GM000581

Glyoxylate Metabolism
1. Glycolate dehydrogenase (NAD), EC 1.1.1.26, 1.1.1.29, 1.1.1.79
   Glyoxylate + H+ + NADH → Glycolate + NAD+  (cytosol)
   Genes: NL_bin_18_GM001253
2. Glycolate dehydrogenase (NADP), EC 1.1.1.79
   Glyoxylate + H+ + NADPH → Glycolate + NADP+  (cytosol)
   Genes: NL_bin_18_GM001253

Alternate Carbon and Nitrogen source, Dipeptide Metabolism
1. Hydrolysis of glycylycine for uptake
   Glycylglycine + H2O → 2 Glycine  (cytosol)
   Genes: NL_bin_18_GM001126

Glutathione metabolism
1. Glutathione hydralase (periplasmic), EC 3.4.19.13
   Reduced glutathione + H2O → Cys Gly + L-Glutamate  (cytosol)

Hydrogen production
1. Bidirectional [NiFe] Hydrogenase, EC 1.12.1.3, 1.12.1.5
   H+ + NADPH ⇌ Hydrogen + NADP+  (cytosol)
   Genes: NL_bin_18_GM000955

Nitrite metabolism
1. Hydroxylamine reductase, EC 1.7.1.10, 1.7.99.1
   2 H+ + Hydroxylamine + NADH ⇌ H2O + NAD+ + Ammonium  (cytosol)
   Genes: NL_bin_18_GM000174

Cholesterol metabolism
1. Hydroxymethylglutaryl CoA synthase, EC 2.3.3.10
   Acetoacetyl-CoA + Acetyl-CoA + H2O → CoA + H+ + Hydroxymethylglutaryl CoA  (cytosol)

Terpenoid backbone biosynthesis
1. Hydroxymethylglutaryl-CoA lyase, EC 4.1.3.4
   Hydroxymethylglutaryl CoA → Acetoacetate + Acetyl-CoA  (cytosol)
   Genes: NL_bin_18_GM001223 or NL_bin_18_GM001337
2. MECDPDH4E
   2-C-methyl-D-erythritol 2,4-cyclodiphosphate + Reduced ferredoxin + H+ ⇌ Oxidized ferredoxin + 1-hydroxy-2-methyl-2-(E)-butenyl 4-diphosphate + H2O  (cytosol)
   Genes: NL_bin_18_GM000251

Fatty acid elongation
1. B-ketoacyl synthetase (palmitate, n-C16:0), EC 2.3.1.41, 2.3.1.85
   Acetyl-CoA + 20 H+ + 7 Malonyl CoA + 14 NADPH → 7 CO2 + 8 CoA + 6 H2O + Hexadecanoate (n-C16:0) + 14 NADP+  (cytosol)
   Genes: (NL_bin_18_GM000218 and NL_bin_18_GM000219 and NL_bin_18_GM000222) or (NL_bin_18_GM000218 and NL_bin_18_GM000219 and NL_bin_18_GM000222 and NL_bin_18_GM001504)

Cysteine and methionine metabolism
1. METRR
   L-Methionine ⇌ D-Methionine  (cytosol)
   Genes: NL_bin_18_GM001103

Methylglyoxal Metabolism
1. Methylglyoxal synthase, EC 4.2.3.3
   Dihydroxyacetone phosphate → Methylglyoxal + Phosphate  (cytosol)
   Genes: none (spontaneous)

Oxidoreduction of electron transfer metabolites
1. NADH dehydrogenase (ubiquinone-8 & 3.5 protons), EC 1.6.5.3
   4.5 H+ [cytosol] + NADH [cytosol] + Ubiquinone-8 [cytosol] → 3.5 H+ [extracellular space] + NAD+ [cytosol] + Ubiquinol-8 [cytosol]
   Genes: NL_bin_18_GM000956 and NL_bin_18_GM001029

NAD Metabolism
1. Nicotinate-mononucleotide adenylyltransferase, EC 6.3.5.1
   ATP + Deamino-NAD+ + L-Glutamine + H2O → AMP + L-Glutamate + H+ + NAD+ + Diphosphate  (cytosol)
   Genes: NL_bin_18_GM000198

Other
1. Ammomnium proton dissociation
   H+ + Ammonia ⇌ Ammonium  (cytosol)
   Genes: none (spontaneous)

Biomass and maintenance functions
1. Nucleoside-triphosphatase (ATP), EC 3.6.1.15, 3.6.1.3, 3.6.1.5, 3.6.1.8, 3.6.3.1, 3.6.3.10, 3.6.3.11, 3.6.3.12, 3.6.3.14, 3.6.3.15, 3.6.3.16, 3.6.3.17, 3.6.3.18, 3.6.3.19, 3.6.3.2, 3.6.3.20, 3.6.3.21, 3.6.3.22, 3.6.3.23, 3.6.3.24, 3.6.3.25, 3.6.3.26, 3.6.3.27, 3.6.3.28, 3.6.3.29, 3.6.3.3, 3.6.3.30, 3.6.3.31, 3.6.3.32, 3.6.3.33, 3.6.3.34, 3.6.3.35, 3.6.3.36, 3.6.3.37, 3.6.3.38, 3.6.3.39, 3.6.3.4, 3.6.3.40, 3.6.3.41, 3.6.3.42, 3.6.3.43, 3.6.3.44, 3.6.3.46, 3.6.3.47, 3.6.3.48, 3.6.3.49, 3.6.3.5, 3.6.3.50, 3.6.3.51, 3.6.3.52, 3.6.3.53, 3.6.3.54, 3.6.3.6, 3.6.3.7, 3.6.3.8, 3.6.3.9, 3.6.4.1, 3.6.4.10, 3.6.4.11, 3.6.4.12, 3.6.4.13, 3.6.4.2, 3.6.4.3, 3.6.4.4, 3.6.4.5, 3.6.4.6, 3.6.4.7, 3.6.4.8, 3.6.4.9
   ATP + H2O → ADP + H+ + Phosphate  (cytosol)
   Genes: NL_bin_18_GM000683 or NL_bin_18_GM001402
2. ATP maintenance requirement, EC 3.6.1.15, 3.6.1.3, 3.6.1.5
   ATP + H2O → ADP + H+ + Phosphate  (cytosol)

Vitamin B6 metabolism
1. P52O
   2-Oxoglutarate + Pyridoxamine 5'-phosphate → D-Glutamate + Pyridoxal 5'-phosphate  (cytosol)

Transport, ABC system
1. Phenylacetaldehyde transport via ABC system  periplasm
   ATP [cytosol] + H2O [cytosol] + Phenylacetaldehyde [periplasm] → ADP [cytosol] + H+ [cytosol] + Phenylacetaldehyde [cytosol] + Phosphate [cytosol]
   Genes: NL_bin_18_GM000414

TCA cycle
1. Pyruvate carboxylase, EC 6.4.1.1
   ATP + Bicarbonate + Pyruvate → ADP + H+ + Oxaloacetate + Phosphate  (cytosol)
   Genes: NL_bin_18_GM000336 or NL_bin_18_GM001015 or NL_bin_18_GM001016
2. Pyruvate dehydrogenase (dihydrolipoamide dehydrogenase) reversible, EC 1.8.1.4
   Dihydrolipoamide + NAD+ → H+ + Lipoamide + NADH  (cytosol)
   Genes: NL_bin_18_GM001050

Inorganic polyphosphates metabolism
1. Polyphosphate utilization  GDP dependent
   47 GDP + Polyphosphate 50 → 47 GTP + Inorganic triphosphate  (cytosol)
   Genes: NL_bin_18_GM001198
2. Polyphosphate kinase  PolyP synthesis
   47 ATP + Inorganic triphosphate ⇌ 47 ADP + Polyphosphate 50  (cytosol)
   Genes: NL_bin_18_GM001198

Vitamins and Cofactor Biosynthesis
1. Phosphopantothenate-cysteine ligase, EC 6.3.2.5
   D-4'-Phosphopantothenate + CTP + L-Cysteine → N-((R)-4-Phosphopantothenoyl)-L-cysteine + CDP + H+ + Phosphate  (cytosol)

Purine metabolism (De novo)
1. Phosphoribosylamine---glycine ligase, EC 6.3.4.13
   ATP + Glycine + 5-Phospho-beta-D-ribosylamine ⇌ ADP + N1-(5-Phospho-D-ribosyl)glycinamide + H+ + Phosphate  (cytosol)
   Genes: NL_bin_18_GM001311

Thiamine metabolism
1. Thiamin phosphatase, EC 3.1.3.2
   H2O + Thiamin monophosphate → Phosphate + Thiamin  (cytosol)
2. Thiaminase, EC 3.5.99.2
   H2O + Thiamin → 4-Amino-5-hydroxymethyl-2-methylpyrimidine + 4-Methyl-5-(2-hydroxyethyl)-thiazole + H+  (cytosol)

Aminosugar metabolism
1. UDP-N-acetyl-D-glucosamine 2-epimerase (Hydrolysis), EC 3.2.1.183, 5.1.3.14, 5.1.3.7
   H2O + UDP-N-acetyl-D-glucosamine ⇌ N-Acetyl-D-mannosamine + H+ + UDP  (cytosol)
   Genes: NL_bin_18_GM001536
2. UDP-N-acetylglucosamine 4-epimerase, EC 5.1.3.2, 5.1.3.7
   UDP-N-acetyl-D-glucosamine ⇌ UDP-N-acetyl-D-galactosamine  (cytosol)

Cell Wall/Membrane/Envelope Metabolism
1. UDP-N-acetylglucosamine diphosphorylase
   N-Acetyl-D-glucosamine 1-phosphate + UTP + H+ → Diphosphate + UDP-N-acetyl-D-glucosamine  (cytosol)
   Genes: NL_bin_18_GM001406